One subsystem of Psychrobacter_sp_S40_bc35_testmultiplegenomes (TheMEMOLab/SalmonMicrobialGenomeAtlas_SMGA), a genome-scale metabolic model of an organism or community that the file does not name: 22 reactions and 21 genes.

- chorismate + L-glutamine -> 4-amino-4-deoxychorismate + L-glutamate in the cytosol. 4-amino-4-deoxychorismate synthase (EC 2.6.1.85), encoded by Psychrobacter_sp._S40_bc35__testmultiplegenomes.RAST.CDS.2448 or Psychrobacter_sp._S40_bc35__testmultiplegenomes.RAST.CDS.575.
- 4-amino-4-deoxychorismate -> 4-Aminobenzoate + H+ + Pyruvate in the cytosol. 4-aminobenzoate synthase (EC 4.1.3.38), encoded by Psychrobacter_sp._S40_bc35__testmultiplegenomes.RAST.CDS.1205.
- 2-Amino-4-hydroxy-6-hydroxymethyl-7,8-dihydropteridine + 4-Aminobenzoate -> Dihydropteroate + H2O in the cytosol. dihydropteroate synthase, encoded by Psychrobacter_sp._S40_bc35__testmultiplegenomes.RAST.CDS.370 or Psychrobacter_sp._S40_bc35__testmultiplegenomes.RAST.CDS.1165.
- ATP + Dihydropteroate + L-glutamate -> ADP + 7,8-Dihydrofolate + H+ + phosphate in the cytosol. dihydrofolate synthase (EC 6.3.2.12, 6.3.2.17), encoded by Psychrobacter_sp._S40_bc35__testmultiplegenomes.RAST.CDS.1652 and Psychrobacter_sp._S40_bc35__testmultiplegenomes.RAST.CDS.1652.
- 7,8-Dihydrofolate + NADP+ <-> Folate + NADPH in the cytosol. dihydrofolate reductase, encoded by Psychrobacter_sp._S40_bc35__testmultiplegenomes.RAST.CDS.2307 or Psychrobacter_sp._S40_bc35__testmultiplegenomes.RAST.CDS.725.
- 7,8-Dihydrofolate + H+ + NADPH <-> NADP+ + 5,6,7,8-Tetrahydrofolate in the cytosol. Dihydrofolate Reductase (EC 1.5.1.3), encoded by Psychrobacter_sp._S40_bc35__testmultiplegenomes.RAST.CDS.2307 or Psychrobacter_sp._S40_bc35__testmultiplegenomes.RAST.CDS.725.
- N2-Formyl-N1-(5-phospho-D-ribosyl)glycinamide + 2 H+ + 5,6,7,8-Tetrahydrofolate <-> N1-(5-Phospho-D-ribosyl)glycinamide + H2O + 5,10-Methenyltetrahydrofolate in the cytosol. rxn03005, encoded by Psychrobacter_sp._S40_bc35__testmultiplegenomes.RAST.CDS.163.
- 5-formyltetrahydrofolate(2-) + H+ <-> H2O + 5,10-Methenyltetrahydrofolate in the cytosol. aminomethyltransferase, encoded by Psychrobacter_sp._S40_bc35__testmultiplegenomes.RAST.CDS.1437.
- H2O + 5,10-Methenyltetrahydrofolate <-> 10-Formyltetrahydrofolate + H+ in the cytosol. Methenyltetrahydrofolate Cyclohydrolase (EC 1.5.1.15, 3.5.4.9), encoded by Psychrobacter_sp._S40_bc35__testmultiplegenomes.RAST.CDS.128.
- 10-Formyltetrahydrofolate + ATP + 4 L-glutamate -> 10-formyltetrahydrofolate-[Glu](5) + ADP + 3 H2O + H+ + phosphate in the cytosol. Folylpolyglutamate Synthetase (10Fthf), encoded by Psychrobacter_sp._S40_bc35__testmultiplegenomes.RAST.CDS.1652 and Psychrobacter_sp._S40_bc35__testmultiplegenomes.RAST.CDS.1652.
- 10-Formyltetrahydrofolate + H2O -> Formate + H+ + 5,6,7,8-Tetrahydrofolate in the cytosol. formyltetrahydrofolate deformylase (EC 3.5.1.10), encoded by Psychrobacter_sp._S40_bc35__testmultiplegenomes.RAST.CDS.332 or Psychrobacter_sp._S40_bc35__testmultiplegenomes.RAST.CDS.331.
- 5,10-Methylenetetrahydrofolate + NADP+ <-> 5,10-Methenyltetrahydrofolate + NADPH in the cytosol. Methylenetetrahydrofolate Dehydrogenase (NADP) (EC 1.5.1.5), encoded by Psychrobacter_sp._S40_bc35__testmultiplegenomes.RAST.CDS.128.
- 2-Amino-4-hydroxy-6-hydroxymethyl-7,8-dihydropteridine diphosphate + 4-Aminobenzoate -> Dihydropteroate + Diphosphate in the cytosol. dihydropteroate synthase (EC 2.5.1.15), encoded by Psychrobacter_sp._S40_bc35__testmultiplegenomes.RAST.CDS.370 or Psychrobacter_sp._S40_bc35__testmultiplegenomes.RAST.CDS.1165.
- 7,8-dihydroneopterin 3-triphosphate(4-) + 3 H2O -> Dihydroneopterin + 2 H+ + 3 phosphate in the cytosol. alkaline phosphatase (Dihydroneopterin) (EC 3.1.3.1), encoded by (Psychrobacter_sp._S40_bc35__testmultiplegenomes.RAST.CDS.948 or Psychrobacter_sp._S40_bc35__testmultiplegenomes.RAST.CDS.949) or Psychrobacter_sp._S40_bc35__testmultiplegenomes.RAST.CDS.2060.
- Dihydroneopterin -> 2-Amino-4-hydroxy-6-hydroxymethyl-7,8-dihydropteridine + glycolaldehyde in the cytosol. dihydroneopterin aldolase, encoded by Psychrobacter_sp._S40_bc35__testmultiplegenomes.RAST.CDS.2668.
- 2-Amino-4-hydroxy-6-hydroxymethyl-7,8-dihydropteridine + ATP -> 2-Amino-4-hydroxy-6-hydroxymethyl-7,8-dihydropteridine diphosphate + AMP + H+ in the cytosol. 2-amino-4-hydroxy-6-hydroxymethyldihydropteridine diphosphokinase, encoded by Psychrobacter_sp._S40_bc35__testmultiplegenomes.RAST.CDS.1165.
- 5-formyltetrahydrofolate(2-) + ATP -> ADP + 5,10-Methenyltetrahydrofolate + phosphate in the cytosol. 5-Formethyltetrahydrofolate Cyclo-Ligase (EC 6.3.3.2), encoded by Psychrobacter_sp._S40_bc35__testmultiplegenomes.RAST.CDS.209.
- 5-Methyltetrahydrofolate + NADP+ <-> 2 H+ + 5,10-Methylenetetrahydrofolate + NADPH in the cytosol. methylenetetrahydrofolate reductase NADPH2, encoded by Psychrobacter_sp._S40_bc35__testmultiplegenomes.RAST.CDS.2440.
- GTP + H2O -> Formamidopyrimidine nucleoside triphosphate in the cytosol. GTP 7, 8-8, 9-Dihydrolase (EC 3.5.4.16), encoded by Psychrobacter_sp._S40_bc35__testmultiplegenomes.RAST.CDS.2468.
- Formamidopyrimidine nucleoside triphosphate + H2O -> 2,5-Diaminopyrimidine nucleoside triphosphate + Formate + H+ in the cytosol. Formamidopyrimidine Nucleoside Triphosphate 7, 8-8, 9-Dihydrolase (EC 3.5.4.16), encoded by Psychrobacter_sp._S40_bc35__testmultiplegenomes.RAST.CDS.2468.
- 2,5-Diaminopyrimidine nucleoside triphosphate -> 2,5-Diamino-6-(5-triphosphoryl-3,4-trihydroxy-2-oxopentyl)- amino-4-oxopyrimidine in the cytosol. GTP 7, 8-8, 9-Dihydrolase (EC 3.5.4.16), encoded by Psychrobacter_sp._S40_bc35__testmultiplegenomes.RAST.CDS.2468.
- 7,8-dihydroneopterin 3-triphosphate(4-) + H2O -> 2,5-Diamino-6-(5-triphosphoryl-3,4-trihydroxy-2-oxopentyl)- amino-4-oxopyrimidine in the cytosol. 2-Amino-4-Hydroxy-6- (Erythro-1, 2, 3-Trihydroxypropyl) Dihydropteridine Triphosphate 7, 8-8, 9-Dihydrolase (EC 3.5.4.16), encoded by Psychrobacter_sp._S40_bc35__testmultiplegenomes.RAST.CDS.2795 or Psychrobacter_sp._S40_bc35__testmultiplegenomes.RAST.CDS.2468.

Genes: Psychrobacter_sp._S40_bc35__testmultiplegenomes.RAST.CDS.1205, Psychrobacter_sp._S40_bc35__testmultiplegenomes.RAST.CDS.2448, Psychrobacter_sp._S40_bc35__testmultiplegenomes.RAST.CDS.575, Psychrobacter_sp._S40_bc35__testmultiplegenomes.RAST.CDS.948, Psychrobacter_sp._S40_bc35__testmultiplegenomes.RAST.CDS.949, Psychrobacter_sp._S40_bc35__testmultiplegenomes.RAST.CDS.2060, Psychrobacter_sp._S40_bc35__testmultiplegenomes.RAST.CDS.2307, Psychrobacter_sp._S40_bc35__testmultiplegenomes.RAST.CDS.725, Psychrobacter_sp._S40_bc35__testmultiplegenomes.RAST.CDS.1652, Psychrobacter_sp._S40_bc35__testmultiplegenomes.RAST.CDS.2668, Psychrobacter_sp._S40_bc35__testmultiplegenomes.RAST.CDS.370, Psychrobacter_sp._S40_bc35__testmultiplegenomes.RAST.CDS.1165, Psychrobacter_sp._S40_bc35__testmultiplegenomes.RAST.CDS.1437, Psychrobacter_sp._S40_bc35__testmultiplegenomes.RAST.CDS.209, Psychrobacter_sp._S40_bc35__testmultiplegenomes.RAST.CDS.332, Psychrobacter_sp._S40_bc35__testmultiplegenomes.RAST.CDS.331, Psychrobacter_sp._S40_bc35__testmultiplegenomes.RAST.CDS.2440, Psychrobacter_sp._S40_bc35__testmultiplegenomes.RAST.CDS.128, Psychrobacter_sp._S40_bc35__testmultiplegenomes.RAST.CDS.163, Psychrobacter_sp._S40_bc35__testmultiplegenomes.RAST.CDS.2468, Psychrobacter_sp._S40_bc35__testmultiplegenomes.RAST.CDS.2795

Subsystem: Folate metabolism